Histidine metabolism in Didymococcus colitermitum TAV2
Subsystem of EMBL GEMs Didymococcus colitermitum TAV2, a genome-scale metabolic model of Didymococcus colitermitum TAV2. It holds 10 reactions and 10 genes.
The model file names no subsystems; reactions are grouped by the subsystem or pathway that their identifiers have in BiGG, VMH, KEGG or MetaCyc, so a group may be only a fragment of its pathway.

reaction | equation | compartment | EC | gene rule | PMID
PRPPS: Phosphoribosylpyrophosphate synthetase | ATP + Alpha-D-Ribose 5-phosphate <=> AMP + H+ + 5-Phospho-alpha-D-ribose 1-diphosphate | cytosol | 2.7.6.1 | WP_043582417.1 | -
ATPPRT: ATP phosphoribosyltransferase | ATP + 5-Phospho-alpha-D-ribose 1-diphosphate => Diphosphate + 1-(5-Phosphoribosyl)-ATP | cytosol | 2.4.2.17 | WP_043586458.1 | -
PRATPP: Phosphoribosyl-ATP pyrophosphatase | H2O + 1-(5-Phosphoribosyl)-ATP => H+ + Diphosphate + 1-(5-Phosphoribosyl)-AMP | cytosol | 3.6.1.31 | WP_043584012.1 | -
PRAMPC: Phosphoribosyl-AMP cyclohydrolase | H2O + 1-(5-Phosphoribosyl)-AMP => 1-(5-Phosphoribosyl)-5-[(5-phosphoribosylamino)methylideneamino]imidazole-4-carboxamide | cytosol | 3.5.4.19 | WP_043584012.1 | -
PRMICI: 1-(5-phosphoribosyl)-5-[(5-phosphoribosylamino)methylideneamino)imidazole-4-carboxamide isomerase | 1-(5-Phosphoribosyl)-5-[(5-phosphoribosylamino)methylideneamino]imidazole-4-carboxamide <=> 5-[(5-phospho-1-deoxyribulos-1-ylamino)methylideneamino]-1-(5-phosphoribosyl)imidazole-4-carboxamide | cytosol | 5.3.1.16 | WP_043586439.1 | -
IG3PS: Imidazole-glycerol-3-phosphate synthase | L-Glutamine + 5-[(5-phospho-1-deoxyribulos-1-ylamino)methylideneamino]-1-(5-phosphoribosyl)imidazole-4-carboxamide => 5-Amino-1-(5-Phospho-D-ribosyl)imidazole-4-carboxamide + D-erythro-1-(Imidazol-4-yl)glycerol 3-phosphate + L-Glutamate + H+ | cytosol | 4.1.3.- | WP_043584565.1 or (WP_043582981.1 and WP_043584565.1) | -
IGPDH: Imidazoleglycerol-phosphate dehydratase | D-erythro-1-(Imidazol-4-yl)glycerol 3-phosphate => H2O + 3-(Imidazol-4-yl)-2-oxopropyl phosphate | cytosol | 4.2.1.19 | WP_043588241.1 | -
HSTPT: Histidinol-phosphate transaminase | L-Glutamate + 3-(Imidazol-4-yl)-2-oxopropyl phosphate => 2-Oxoglutarate + L-Histidinol phosphate | cytosol | 2.6.1.9 | WP_043588218.1 | -
HISTP: Histidinol-phosphatase | H2O + L-Histidinol phosphate => L-Histidinol + Phosphate | cytosol | 3.1.3.15 | WP_043588888.1 | -
HISTD: Histidinol dehydrogenase | H2O + L-Histidinol + 2 NAD+ => 3 H+ + L-Histidine + 2 NADH | cytosol | 1.1.1.23 | WP_043588239.1 | -

Genes: WP_043586458.1, WP_043588239.1, WP_043588888.1, WP_043588218.1, WP_043584565.1, WP_043582981.1, WP_043588241.1, WP_043584012.1, WP_043586439.1, WP_043582417.1